Folate biosynthesis in an organism or community that the file does not name
Subsystem of outputB (diCenzo-GC/Tn-Core), a genome-scale metabolic model of an organism or community that the file does not name. It holds 12 reactions and 8 genes.
The model file names no subsystems; reactions are grouped by the subsystem or pathway that their identifiers have in BiGG, VMH, KEGG or MetaCyc, so a group may be only a fragment of its pathway.

- H2O + GTP → Formamidopyrimidine nucleoside triphosphate in the cytosol. GTP 7,8-8,9-dihydrolase (EC 3.5.4.16), encoded by smc01005.
- H2O + Formamidopyrimidine nucleoside triphosphate ⇌ H+ + 2,5-Diaminopyrimidine nucleoside triphosphate + Formate in the cytosol. Formamidopyrimidine nucleoside triphosphate 7,8-8,9-dihydrolase (EC 3.5.4.16), encoded by smc01005.
- 2,5-Diaminopyrimidine nucleoside triphosphate ⇌ 2,5-Diamino-6-(5'-triphosphoryl-3',4'-trihydroxy-2'-oxopentyl)- amino-4-oxopyrimidine in the cytosol. GTP 7,8-8,9-dihydrolase (EC 3.5.4.16), encoded by smc01005.
- 2,5-Diamino-6-(5'-triphosphoryl-3',4'-trihydroxy-2'-oxopentyl)- amino-4-oxopyrimidine → H2O + 7,8-Dihydroneopterin 3'-triphosphate in the cytosol. 2-Amino-4-hydroxy-6-(erythro-1,2,3-trihydroxypropyl) (EC 3.5.4.16), encoded by smc01005.
- 3 H2O + 7,8-Dihydroneopterin 3'-triphosphate → 3 H+ + 3 Phosphate + Dihydroneopterin in the cytosol. 2-Amino-4-hydroxy-6-(erythro-1,2,3-trihydroxypropyl) (EC 3.1.3.1), encoded by smc01907.
- Dihydroneopterin ⇌ 6-hydroxymethyl dihydropterin + Glycolaldehyde in the cytosol. 2-Amino-4-hydroxy-6-(D-erythro-1,2,3-trihydroxypropyl)-7,8- (EC 4.1.2.25), encoded by smc00463.
- ABEE + 6-hydroxymethyl dihydropterin ⇌ H2O + Dihydropteroate in the cytosol. 2-Amino-4-hydroxy-6-hydroxymethyl-7,8-dihydropteridine:4- (EC 2.5.1.15), encoded by smc00462.
- ATP + L-Glutamate + Dihydropteroate → H+ + ADP + Phosphate + Dihydrofolate in the cytosol. 7,8-dihydropteroate:L-glutamate ligase (ADP-forming) (EC 6.3.2.12, 6.3.2.17), encoded by smc02763 and smc02763.
- ATP + 6-hydroxymethyl dihydropterin ⇌ AMP + 2-Amino-4-hydroxy-6-hydroxymethyl-7-8-dihydropteridinediphosphate in the cytosol. ATP:2-amino-4-hydroxy-6-hydroxymethyl-7,8-dihydropteridine (EC 2.7.6.3), encoded by smc00465.
- ABEE + 2-Amino-4-hydroxy-6-hydroxymethyl-7-8-dihydropteridinediphosphate → PPi + Dihydropteroate in the cytosol. 2-Amino-4-hydroxy-6-hydroxymethyl-7,8-dihydropteridine- (EC 2.5.1.15), encoded by smc00462.
- L-Glutamine + Chorismate ⇌ L-Glutamate + ADC in the cytosol. chorismate:L-glutamine aminotransferase (EC 2.6.1.85), encoded by smc02725 or smc02725.
- ADC → H+ + Pyruvate + ABEE in the cytosol. 4-amino-4-deoxychorismate pyruvate-lyase (EC 4.1.3.38), encoded by smc04014.

Genes: smc01005, smc04014, smc00462, smc00463, smc00465, smc02725, smc01907, smc02763